A KEGG organism pathway
Organism: Halomonas sp. TD01 (Prokaryotes > Bacteria > other Gammaproteobacteria > Halomonas)
Genes are placed on KEGG's reference pathway by orthology. The organism may not use every step.

Reaction sequence 1 (genes listed for only part of it)
1) Pyruvate => (R)-2-Methylmalate. Reaction R07399. No gene is listed for this step.
2) (R)-2-Methylmalate <=> 2-Methylmaleate. (R)-2-Methylmalate <=> 2-Methylmaleate + H2O (R03896, EC 4.2.1.35). Catalysed by 3-isopropylmalate/(R)-2-methylmalate dehydratase large subunit: HPTD01_3361; 3-isopropylmalate/(R)-2-methylmalate dehydratase small subunit: HPTD01_3360.
3) 2-Methylmaleate <=> D-erythro-3-Methylmalate. 2-Methylmaleate + H2O <=> D-erythro-3-Methylmalate (R03898, EC 4.2.1.35). Catalysed by 3-isopropylmalate/(R)-2-methylmalate dehydratase large subunit: HPTD01_3361; 3-isopropylmalate/(R)-2-methylmalate dehydratase small subunit: HPTD01_3360.
4) D-erythro-3-Methylmalate <=> 2-Oxobutanoate. 2-Oxobutanoate + CO2 + NADH + H+ <=> D-erythro-3-Methylmalate + NAD+ (R00994, EC 1.1.1.85). Catalysed by 3-isopropylmalate dehydrogenase: HPTD01_3359.

Further reactions
* Pyruvate => (S)-2-Acetolactate. (S)-2-Acetolactate + CO2 <=> 2 Pyruvate (R00226, EC 2.2.1.6). Catalysed by acetolactate synthase I/II/III large subunit: HPTD01_1679, HPTD01_1767; acetolactate synthase I/III small subunit: HPTD01_1768.
* Itaconate <=> Itaconyl-CoA. ATP + Itaconate + CoA <=> ADP + Orthophosphate + Itaconyl-CoA (R02404, EC 6.2.1.5). Catalysed by succinyl-CoA synthetase alpha subunit: HPTD01_85; succinyl-CoA synthetase beta subunit: HPTD01_86.

The pathway described above: C5-Branched dibasic acid metabolism - Halomonas sp. TD01
KEGG pathway hbp00660
Class: Metabolism > Carbohydrate metabolism
